D-glucarate degradation I in an organism or community that the file does not name
Subsystem of GCA_002925905.1 (dienerlab/2026_strain_course), a genome-scale metabolic model of an organism or community that the file does not name. It holds 7 reactions and 8 genes.

1. D-Glucarate hydro-lyase (rxn01989_c0), EC 4.2.1.40
   D-Glucarate -> H2O + 5-Dehydro-4-deoxy-D-glucarate  (cytosol)
   Genes: PRDB01000020_1_28 or PRDB01000020_1_29

2. 5-Dehydro-4-deoxy-D-glucarate tartronate-semialdehyde-lyase (rxn01990_c0), EC 4.1.2.20
   5-Dehydro-4-deoxy-D-glucarate <-> Pyruvate + Tartronate semialdehyde  (cytosol)
   Genes: PRDB01000001_1_876 or PRDB01000004_1_182 or PRDB01000009_1_130

3. rxn02346 (rxn02346_c0), EC 4.1.2.20
   Pyruvate + Tartronate semialdehyde <-> 2-Dehydro-3-deoxy-D-glucarate  (cytosol)
   Genes: PRDB01000001_1_876 or PRDB01000004_1_182 or PRDB01000009_1_130

4. (R)-Glycerate:NAD+ oxidoreductase (rxn01280_c0), EC 1.1.1.60
   H+ + Tartronate semialdehyde + NADH -> NAD + Glycerate  (cytosol)
   Genes: PRDB01000004_1_181

5. ATP:(R)-glycerate 2-phosphotransferase (rxn08647_c0), EC 2.7.1.165
   ATP + Glycerate -> H+ + ADP + 2-Phospho-D-glycerate  (cytosol)
   Genes: PRDB01000004_1_180 or PRDB01000020_1_30

6. (R)-Glycerate:NADP+ oxidoreductase (rxn01281_c0), EC 1.1.1.60
   H+ + Tartronate semialdehyde + NADPH -> NADP + Glycerate  (cytosol)
   Genes: PRDB01000004_1_181

7. D-glucarate hydro-lyase (rxn07845_c0), EC 4.2.1.40
   D-Glucarate -> H2O + 2-Dehydro-3-deoxy-D-glucarate  (cytosol)
   Genes: PRDB01000020_1_28 or PRDB01000020_1_29